Folate metabolism in Streptococcus sanguinis ATCC 49296
Subsystem of AGORA2 Streptococcus sanguinis ATCC 49296, a genome-scale metabolic model of Streptococcus sanguinis ATCC 49296, version 2.01. It holds 26 reactions and 31 genes.

reaction | equation | compartment | EC | gene rule | PMID
ADCS: 4-amino-4-deoxychorismate synthase | chorismate + L-glutamine → 4-amino-4-deoxychorismate + L-glutamate | cytosol | 2.6.1.85 | 888049.3.458_22.peg or 888049.3.666_21.peg | -
ADCL: 4-aminobenzoate synthase | 4-amino-4-deoxychorismate → 4-Aminobenzoate + H+ + Pyruvate | cytosol | 4.1.3.38 | 888049.3.458_22.peg | -
DHPS: dihydropteroate synthase | 2-Amino-4-hydroxy-6-hydroxymethyl-7,8-dihydropteridine + 4-Aminobenzoate → Dihydropteroate + H2O | cytosol | 2.5.1.15 | (HMPREF8578_RS03290 or WP_000240367.1) or WP_000769898.1 | -
DHFS: dihydrofolate synthase | ATP + Dihydropteroate + L-glutamate → ADP + 7,8-Dihydrofolate + H+ + phosphate | cytosol | 6.3.2.12 | 888049.3.1204_11_19.peg or 888049.3.807_11_19.peg | -
DHFOR2: dihydrofolate reductase | 7,8-Dihydrofolate + NADP+ ⇌ Folate + NADPH | cytosol | 1.5.1.3 | HMPREF8578_RS11270 or HMPREF8578_RS07090 or WP_000162305.1 | -
DHFR: Dihydrofolate Reductase | 7,8-Dihydrofolate + H+ + NADPH ⇌ NADP+ + 5,6,7,8-Tetrahydrofolate | cytosol | 1.5.1.3 | 888049.3.1563_12.peg or 888049.3.531_12.peg | -
5MTHFGLUNFT: 5-Formyltetrahydrofolate:L-glutamate N-formiminotransferase | 5-formyltetrahydrofolate(2-) + L-glutamate ⇌ H+ + N-Formyl-L-glutamate + 5,6,7,8-Tetrahydrofolate | cytosol | - | HMPREF8578_RS06915 or WP_000163663.1 | -
FPGS_tm: TetrahydrofolateL-glutamate gamma-ligase (ADP-forming) | ATP + L-glutamate + 5,6,7,8-Tetrahydrofolate → ADP + H+ + phosphate + Tetrahydrofolyl-[Glu](2) | cytosol | 6.3.2.17 | 888049.3.1204_11_19.peg or 888049.3.807_11_19.peg | -
FTHFL: Formate-Tetrahydrofolate Ligase | ATP + Formate + 5,6,7,8-Tetrahydrofolate → 10-Formyltetrahydrofolate + ADP + phosphate | cytosol | 6.3.2.17 | WP_000845263.1 or HMPREF8578_RS09790 | -
FPGS7: Folylpolyglutamate Synthetase (10Fthf) | 10-Formyltetrahydrofolate + ATP + 4 L-glutamate → 10-formyltetrahydrofolate-[Glu](5) + ADP + 3 H2O + H+ + phosphate | cytosol | 6.3.2.17 | (WP_001002855.1 or HMPREF8578_RS03285 or HMPREF8578_RS05330 or WP_000464360.1) and (HMPREF8578_RS03285 or HMPREF8578_RS05330) | -
MTHFC: Methenyltetrahydrofolate Cyclohydrolase | H2O + 5,10-Methenyltetrahydrofolate ⇌ 10-Formyltetrahydrofolate + H+ | cytosol | 3.5.4.9 | (WP_000845263.1 or HMPREF8578_RS09790) or (HMPREF8578_RS07885 and HMPREF8578_RS07885) | -
GLUFORT: Glutamate formiminotransferase (EC 2.1.2.5) @ Glutamate formyltransferase | 5-Formiminotetrahydrofolate + L-glutamate ⇌ N-Formimidoyl-L-glutamate + H+ + 5,6,7,8-Tetrahydrofolate | cytosol | 2.1.2.5 | HMPREF8578_RS06915 or WP_000163663.1 | -
GLYCL: Glycine Cleavage System | Glycine + NAD+ + 5,6,7,8-Tetrahydrofolate → CO2 + 5,10-Methylenetetrahydrofolate + NADH + Ammonium | cytosol | 2.1.2.10 | WP_000717491.1 or HMPREF8578_RS04365 | -
METFR: methylenetetrahydrofolate reductase NADPH2 | 5-Methyltetrahydrofolate + NADP+ ⇌ 2 H+ + 5,10-Methylenetetrahydrofolate + NADPH | cytosol | 1.5.1.20 | HMPREF8578_RS07065 | -
MTHFD: Methylenetetrahydrofolate Dehydrogenase (NADP) | 5,10-Methylenetetrahydrofolate + NADP+ ⇌ 5,10-Methenyltetrahydrofolate + NADPH | cytosol | 1.5.1.5 | HMPREF8578_RS07885 and HMPREF8578_RS07885 | -
FOMETR: aminomethyltransferase | 5-formyltetrahydrofolate(2-) + H+ ⇌ H2O + 5,10-Methenyltetrahydrofolate | cytosol | - | WP_000717491.1 or HMPREF8578_RS04365 | -
THFHL: rxn03005 | N2-Formyl-N1-(5-phospho-D-ribosyl)glycinamide + 2 H+ + 5,6,7,8-Tetrahydrofolate ⇌ N1-(5-Phospho-D-ribosyl)glycinamide + H2O + 5,10-Methenyltetrahydrofolate | cytosol | - | HMPREF8578_RS04365 or WP_000717491.1 | -
FOLD3: dihydropteroate synthase | 2-Amino-4-hydroxy-6-hydroxymethyl-7,8-dihydropteridine diphosphate + 4-Aminobenzoate → Dihydropteroate + Diphosphate | cytosol | 2.5.1.15 | 888049.3.808.peg | -
DAPMDH: Meso-diaminopimelate D-dehydrogenase | meso-2,6-Diaminoheptanedioate + H2O + NADP+ ⇌ H+ + L-2-Amino-6-oxopimelate + NADPH + Ammonium | cytosol | 1.4.1.16 | 888049.3.780.peg | -
DHNPA: dihydroneopterin aldolase | Dihydroneopterin → 2-Amino-4-hydroxy-6-hydroxymethyl-7,8-dihydropteridine + glycolaldehyde | cytosol | 4.1.2.25 | 888049.3.805_7.peg | -
HPPK: 2-amino-4-hydroxy-6-hydroxymethyldihydropteridine diphosphokinase | 2-Amino-4-hydroxy-6-hydroxymethyl-7,8-dihydropteridine + ATP → 2-Amino-4-hydroxy-6-hydroxymethyl-7,8-dihydropteridine diphosphate + AMP + H+ | cytosol | 2.7.6.3 | 888049.3.805_7.peg | -
FTHFCL: 5-Formethyltetrahydrofolate Cyclo-Ligase | 5-formyltetrahydrofolate(2-) + ATP → ADP + 5,10-Methenyltetrahydrofolate + phosphate | cytosol | 6.3.3.2 | (HMPREF8578_RS03890 or WP_000642758.1) or WP_001263735.1 | -
r0120: GTP 7, 8-8, 9-Dihydrolase | GTP + H2O → Formamidopyrimidine nucleoside triphosphate | cytosol | 3.5.4.16 | HMPREF8578_RS03280 | -
r0775: Formamidopyrimidine Nucleoside Triphosphate 7, 8-8, 9-Dihydrolase | Formamidopyrimidine nucleoside triphosphate + H2O → 2,5-Diaminopyrimidine nucleoside triphosphate + Formate + H+ | cytosol | 3.5.4.16 | HMPREF8578_RS03280 | -
r0777: GTP 7, 8-8, 9-Dihydrolase | 2,5-Diaminopyrimidine nucleoside triphosphate → 2,5-Diamino-6-(5-triphosphoryl-3,4-trihydroxy-2-oxopentyl)- amino-4-oxopyrimidine | cytosol | 3.5.4.16 | HMPREF8578_RS03280 | -
r0708: 2-Amino-4-Hydroxy-6- (Erythro-1, 2, 3-Trihydroxypropyl) Dihydropteridine Triphosphate 7, 8-8, 9-Dihydrolase | 7,8-dihydroneopterin 3-triphosphate(4-) + H2O → 2,5-Diamino-6-(5-triphosphoryl-3,4-trihydroxy-2-oxopentyl)- amino-4-oxopyrimidine | cytosol | 3.5.4.16 | HMPREF8578_RS03280 | -